AGORA2 Streptococcus mutans 11SSST2: Cholesterol metabolism
Organism: Streptococcus mutans 11SSST2
4 reactions and 3 genes.

reaction | equation | compartment | EC | gene rule | PMID
DMATT: Dimethylallyltranstransferase | Dimethylallyl diphosphate + Isopentenyl diphosphate → Geranyl diphosphate + Diphosphate | cytosol | 2.5.1.1 | unknown gene and SMU33_RS01310 and unknown genes | -
GRTT: Geranyltranstransferase | Geranyl diphosphate + Isopentenyl diphosphate → Farnesyl diphosphate + Diphosphate | cytosol | 2.5.1.10 | (SMU33_RS01310 and unknown genes or SMU33_RS01310 | -
FT: Farnesyltranstransferase (Trans, Trans, Cis-Geranylgeranyl Diphosphate-Generating) | Farnesyl diphosphate + Isopentenyl diphosphate → Diphosphate + trans,trans,cis-Geranylgeranyl diphosphate | cytosol | 2.5.1.- | SMU33_RS02520 | -
SQLE: Squalene epoxidase (nad[c]) | H+ + NADH + O2 + squalene → (S)-2,3-epoxysqualene + H2O + NAD+ | cytosol | - | WP_002263434.1 | -